AGORA2 Prevotella amnii DSM 23384 JCM 14753: genome-scale metabolic model of Prevotella amnii DSM 23384 JCM 14753 (version 2.01)
AGORA2 reconstructs the metabolism of human-associated microbes: drafts from KBase/ModelSEED refined with the DEMETER pipeline (Heinken et al. 2023, PMID 36658342).

The model has 902 reactions, 891 metabolites and 399 genes. Metabolites by compartment: cytoplasm 721, extracellular 85, periplasm 85.
Reactions are grouped by the subsystem they have in other AGORA2 strains.

Subsystems (reactions, genes):
- Transport, periplasmatic: 170, 0
- Glycerophospholipid metabolism: 95, 12
- Exchange/demand reaction: 94, 106
- Fatty acid synthesis: 92, 10
- Nucleotide interconversion: 49, 24
- Lipopolysaccharide biosynthesis: 30, 10
- Folate metabolism: 22, 15
- Glycolysis/gluconeogenesis: 20, 17
- Ubiquinone and other terpenoid-quinone biosynthesis: 19, 5
- Peptide metabolism: 18, 3
- Cell wall biosynthesis: 18, 13
- NAD metabolism: 17, 13
- Vitamin B2 metabolism: 12, 12
- Pyrimidine synthesis: 12, 16
- Terpenoid backbone biosynthesis: 12, 8
- Purine synthesis: 11, 10
- Citric acid cycle: 11, 13
- Methionine and cysteine metabolism: 10, 10
- Aminosugar metabolism: 10, 11
- Purine catabolism: 9, 9
- CoA synthesis: 9, 6
- Pyrimidine catabolism: 9, 7
- Pentose phosphate pathway: 9, 7
- Glycine, serine, alanine, and threonine metabolism: 8, 10
- Respiration: 8, 1
- Phenylalanine metabolism: 8, 9
- Fructose and mannose metabolism: 8, 8
- Arginine and proline metabolism: 7, 6
- Vitamin B6 metabolism: 7, 6
- Vitamin B12 metabolism: 6, 1
- Starch and sucrose metabolism: 6, 3
- Valine, leucine, and isoleucine metabolism: 6, 2
- Pyruvate metabolism: 5, 5
- Galactose metabolism: 5, 4
- Glutamate metabolism: 5, 7
- Thiamine metabolism: 5, 6
- Nucleotide salvage pathway: 4, 3
- Alanine and aspartate metabolism: 4, 4
- Tryptophan metabolism: 4, 3
- Drug metabolism: 4, 2
- Cholesterol metabolism: 4, 3
- Propanoate metabolism: 3, 4
- Fatty acid oxidation: 3, 5
- Glutathione metabolism: 3, 4
- Plant polysaccharide degradation: 3, 1
- Pentose and glucuronate interconversions: 2, 2
- Butanoate metabolism: 2, 2
- Lysine metabolism: 2, 1
- Nucleotide sugar metabolism: 2, 3
- Unassigned: 2, 2
- Oxidative phosphorylation: 2, 0
- Others: 2, 2
- Aminobenzoate degradation: 1, 1
- Biotin metabolism: 1, 1
- Beta-alanine metabolism: 1, 1
- Urea cycle: 1, 0
- tRNA Charging: 1, 1
- Tetrahydrobiopterin metabolism: 1, 1
- Miscellaneous: 1, 0
- Histidine metabolism: 1, 1
- Glyoxylate and dicarboxylate metabolism: 1, 1
- Heme synthesis: 1, 1
- ROS detoxification: 1, 1
- Sulfur metabolism: 1, 1
- Tyrosine metabolism: 1, 3
- Reactions with no subsystem: 1, 0